One subsystem of B_longum_subsp_infantis (cdanielmachado/carveme_paper), a genome-scale metabolic model of an organism or community that the file does not name: 57 reactions and 27 genes.
The model file names no subsystems; reactions are grouped by the subsystem or pathway that their identifiers have in BiGG, VMH, KEGG or MetaCyc, so a group may be only a fragment of its pathway.

1. 3-oxoacyl-[acyl-carrier-protein] reductase (n-C4:0), EC 1.1.1.100
   Acetoacetyl-ACP + H+ + Nicotinamide adenine dinucleotide phosphate - reduced <=> (3R)-3-Hydroxyacyl-[acyl-carrier protein] + Nicotinamide adenine dinucleotide phosphate  (cytosol)
   Genes: BAJ67746_1 or BAJ68682_1

2. 3-hydroxyacyl-[acyl-carrier-protein] dehydratase (n-C4:0), EC 4.2.1.58
   (3R)-3-Hydroxyacyl-[acyl-carrier protein] => But-2-enoyl-[acyl-carrier protein] + H2O  (cytosol)

3. Enoyl-[acyl-carrier-protein] reductase (NADPH) (n-C4:0), EC 2.3.1.86
   But-2-enoyl-[acyl-carrier protein] + H+ + Nicotinamide adenine dinucleotide phosphate - reduced => Butyryl-ACP (n-C4:0ACP) + Nicotinamide adenine dinucleotide phosphate  (cytosol)

4. 3-oxoacyl-[acyl-carrier-protein] synthase (n-C6:0), EC 2.3.1.86
   Butyryl-ACP (n-C4:0ACP) + H+ + Malonyl-[acyl-carrier protein] => 3-Oxohexanoyl-[acyl-carrier protein] + Acyl carrier protein + CO2  (cytosol)

5. 3-oxoacyl-[acyl-carrier-protein] reductase (n-C6:0), EC 2.3.1.86
   3-Oxohexanoyl-[acyl-carrier protein] + H+ + Nicotinamide adenine dinucleotide phosphate - reduced <=> (R)-3-Hydroxyhexanoyl-[acyl-carrier protein] + Nicotinamide adenine dinucleotide phosphate  (cytosol)
   Genes: BAJ67746_1 or BAJ68682_1

6. D-alanine-D-alanine ligase (reversible), EC 6.3.2.4
   2 D-Alanine + ATP <=> ADP + D-Alanyl-D-alanine + H+ + Phosphate  (cytosol)
   Genes: BAJ67920_1

7. UDP-N-acetylmuramoyl-L-alanyl-D-glutamyl-meso-2,6-diaminopimeloyl-D-alanyl-D-alanine synthetase, EC 6.3.2.10
   D-Alanyl-D-alanine + ATP + UDP-N-acetylmuramoyl-L-alanyl-D-gamma-glutamyl-meso-2,6-diaminopimelate => ADP + H+ + Phosphate + UDP-N-acetylmuramoyl-L-alanyl-D-glutamyl-meso-2,6-diaminopimeloyl-D-alanyl-D-alanine  (cytosol)
   Genes: BAJ68461_1

8. Phospho-N-acetylmuramoyl-pentapeptide-transferase (meso-2,6-diaminopimelate), EC 2.7.8.13
   Undecaprenyl phosphate + UDP-N-acetylmuramoyl-L-alanyl-D-glutamyl-meso-2,6-diaminopimeloyl-D-alanyl-D-alanine => Undecaprenyl-diphospho-N-acetylmuramoyl-L-alanyl-D-glutamyl-meso-2,6-diaminopimeloyl-D-alanyl-D-alanine + UMP  (cytosol)
   Genes: BAJ68462_1

9. UDP-N-acetylglucosamine-N-acetylmuramyl-(pentapeptide)pyrophosphoryl-undecaprenol N-acetylglucosamine transferase, EC 2.4.1.227
   UDP-N-acetyl-D-glucosamine + Undecaprenyl-diphospho-N-acetylmuramoyl-L-alanyl-D-glutamyl-meso-2,6-diaminopimeloyl-D-alanyl-D-alanine => H+ + Undecaprenyl-diphospho-N-acetylmuramoyl-(N-acetylglucosamine)-L-ala-D-glu-meso-2,6-diaminopimeloyl-D-ala-D-ala + UDP  (cytosol)
   Genes: BAJ68465_1

10. PBP substrate translocator
   Undecaprenyl-diphospho-N-acetylmuramoyl-(N-acetylglucosamine)-L-ala-D-glu-meso-2,6-diaminopimeloyl-D-ala-D-ala [cytosol] <=> Undecaprenyl-diphospho-N-acetylmuramoyl-(N-acetylglucosamine)-L-ala-D-glu-meso-2,6-diaminopimeloyl-D-ala-D-ala [extracellular space]
   Genes: BAJ68989_1

11. Murein polymerizing transglycosylase 2 (three linked units)
   Two linked disacharide pentapeptide murein units (uncrosslinked, middle of chain) + Undecaprenyl-diphospho-N-acetylmuramoyl-(N-acetylglucosamine)-L-ala-D-glu-meso-2,6-diaminopimeloyl-D-ala-D-ala => H+ + Three linked disacharide pentapeptide murein units (uncrosslinked, middle of chain) + Undecaprenyl diphosphate  (extracellular space)
   Genes: BAJ69721_1

12. Murein crosslinking transpeptidase 1A:(A2pm->D-ala) (periplasm)
   Three linked disacharide pentapeptide murein units (uncrosslinked, middle of chain) => 2 D-Alanine + Three disacharide linked murein units (pentapeptide crosslinked tetrapeptide (A2pm->D-ala) tetrapeptide corsslinked tetrapeptide (A2pm->D-ala)) (middle of chain)  (extracellular space)
   Genes: BAJ69721_1

13. Murein polymerizing transglycosylase
   2 Undecaprenyl-diphospho-N-acetylmuramoyl-(N-acetylglucosamine)-L-ala-D-glu-meso-2,6-diaminopimeloyl-D-ala-D-ala => 2 H+ + Two linked disacharide pentapeptide murein units (uncrosslinked, middle of chain) + 2 Undecaprenyl diphosphate  (extracellular space)
   Genes: BAJ69721_1

14. Murein crosslinking transpeptidase 1A:(A2pm->D-ala) (periplasm)
   Two linked disacharide pentapeptide murein units (uncrosslinked, middle of chain) => D-Alanine + Two disacharide linked murein units, pentapeptide crosslinked tetrapeptide (A2pm->D-ala) (middle of chain)  (extracellular space)
   Genes: BAJ69721_1

15. Murein crosslinking transpeptidase 1B:(A2pm->A2pm) (periplasm)
   Two linked disacharide pentapeptide murein units (uncrosslinked, middle of chain) => D-Alanyl-D-alanine + Two disacharide linked murein units, pentapeptide corsslinked tripeptide (A2pm->A2pm) (middle of chain)  (extracellular space)
   Genes: BAJ69721_1

16. Ethanolamine ammonia-lyase, EC 4.3.1.7
   Ethanolamine => Acetaldehyde + Ammonium  (cytosol)

17. Fatty-acid-CoA thioesterase (hexanoate)
   H2O + Hexanoyl-CoA (n-C6:0CoA) => Coenzyme A + H+ + Hexanoate (n-C6:0)  (cytosol)
   Genes: BAJ68152_1

18. Fatty-acid-CoA thioesterase (octanoate)
   H2O + Octanoyl-CoA (n-C8:0CoA) => Coenzyme A + H+ + Octanoate (n-C8:0)  (cytosol)
   Genes: BAJ68152_1

19. Fatty-acid-CoA ligase (decanoate transport via vectoral Co-A coupling)
   ATP [cytosol] + Coenzyme A [cytosol] + Decanoate (n-C10:0) [periplasm] + H+ [periplasm] => AMP [cytosol] + Decanoyl-CoA (n-C10:0CoA) [cytosol] + H+ [cytosol] + Diphosphate [cytosol]

20. Fatty-acid-CoA thioesterase (decanoate), EC 3.1.2.2
   Decanoyl-CoA (n-C10:0CoA) + H2O => Coenzyme A + Decanoate (n-C10:0) + H+  (cytosol)
   Genes: BAJ68152_1

21. Fatty-acid-CoA ligase (tetradecanoate transport via vectoral Co-A coupling)
   ATP [cytosol] + Coenzyme A [cytosol] + H+ [periplasm] + Tetradecanoate (n-C14:0) [periplasm] => AMP [cytosol] + H+ [cytosol] + Diphosphate [cytosol] + Tetradecanoyl-CoA (n-C14:0CoA) [cytosol]

22. Fatty-acid-CoA thioesterase (tetradecanoate), EC 3.1.2.2
   H2O + Tetradecanoyl-CoA (n-C14:0CoA) => Coenzyme A + H+ + Tetradecanoate (n-C14:0)  (cytosol)
   Genes: BAJ68152_1

23. Fatty-acid-CoA ligase (hexadecanoate transport via vectoral Co-A coupling)
   ATP [cytosol] + Coenzyme A [cytosol] + H+ [periplasm] + Hexadecanoate (n-C16:0) [periplasm] => AMP [cytosol] + H+ [cytosol] + Palmitoyl-CoA (n-C16:0CoA) [cytosol] + Diphosphate [cytosol]

24. Fatty-acid-CoA thioesterase (hexadecanoate), EC 3.1.2.22
   H2O + Palmitoyl-CoA (n-C16:0CoA) => Coenzyme A + H+ + Hexadecanoate (n-C16:0)  (cytosol)
   Genes: BAJ68152_1

25. Fatty-acid-CoA ligase (hexadecenoate transport via vectoral Co-A coupling)
   ATP [cytosol] + Coenzyme A [cytosol] + H+ [periplasm] + Hexadecenoate (n-C16:1) [periplasm] => AMP [cytosol] + H+ [cytosol] + Hexadecenoyl-CoA (n-C16:1CoA) [cytosol] + Diphosphate [cytosol]

26. Fatty-acid-CoA thioesterase (hexadecenoate)
   H2O + Hexadecenoyl-CoA (n-C16:1CoA) => Coenzyme A + H+ + Hexadecenoate (n-C16:1)  (cytosol)
   Genes: BAJ68152_1

27. Fatty-acid-CoA ligase (octadecanoate transport via vectoral Co-A coupling)
   ATP [cytosol] + Coenzyme A [cytosol] + H+ [periplasm] + Octadecanoate (n-C18:0) [periplasm] => AMP [cytosol] + H+ [cytosol] + Diphosphate [cytosol] + Stearoyl-CoA (n-C18:0CoA) [cytosol]

28. Fatty-acid-CoA thioesterase (octadecanoate), EC 3.1.2.2
   H2O + Stearoyl-CoA (n-C18:0CoA) => Coenzyme A + H+ + Octadecanoate (n-C18:0)  (cytosol)
   Genes: BAJ68152_1

29. Glucosamine-1-phosphate N-acetyltransferase, EC 2.3.1.157
   Acetyl-CoA + D-Glucosamine 1-phosphate => N-Acetyl-D-glucosamine 1-phosphate + Coenzyme A + H+  (cytosol)
   Genes: BAJ69368_1

30. UDP-N-acetylglucosamine diphosphorylase, EC 2.7.7.23
   N-Acetyl-D-glucosamine 1-phosphate + H+ + UTP => Diphosphate + UDP-N-acetyl-D-glucosamine  (cytosol)
   Genes: BAJ69368_1

31. UDP-N-acetylglucosamine 2-epimerase, EC 5.1.3.14
   UDP-N-acetyl-D-glucosamine <=> UDP-N-acetyl-D-mannosamine  (cytosol)

32. UDP-N-acetylglucosamine 1-carboxyvinyltransferase, EC 2.5.1.7
   Phosphoenolpyruvate + UDP-N-acetyl-D-glucosamine => Phosphate + UDP-N-acetyl-3-O-(1-carboxyvinyl)-D-glucosamine  (cytosol)
   Genes: BAJ69973_1

33. UDP-N-acetylenolpyruvoylglucosamine reductase, EC 1.3.1.98
   H+ + Nicotinamide adenine dinucleotide phosphate - reduced + UDP-N-acetyl-3-O-(1-carboxyvinyl)-D-glucosamine => Nicotinamide adenine dinucleotide phosphate + UDP-N-acetylmuramate  (cytosol)
   Genes: BAJ69903_1

34. UDP-N-acetylmuramoyl-L-alanine synthetase, EC 6.3.2.8
   L-Alanine + ATP + UDP-N-acetylmuramate => ADP + H+ + Phosphate + UDP-N-acetylmuramoyl-L-alanine  (cytosol)
   Genes: BAJ68466_1

35. UDP-N-acetylmuramoyl-L-alanyl-D-glutamate synthetase, EC 6.3.2.9
   ATP + D-Glutamate + UDP-N-acetylmuramoyl-L-alanine => ADP + H+ + Phosphate + UDP-N-acetylmuramoyl-L-alanyl-D-glutamate  (cytosol)
   Genes: BAJ68463_1

36. UDP-N-acetylmuramoyl-L-alanyl-D-glutamyl-meso-2,6-diaminopimelate synthetase, EC 6.3.2.13
   Meso-2,6-Diaminoheptanedioate + ATP + UDP-N-acetylmuramoyl-L-alanyl-D-glutamate => ADP + H+ + Phosphate + UDP-N-acetylmuramoyl-L-alanyl-D-gamma-glutamyl-meso-2,6-diaminopimelate  (cytosol)
   Genes: BAJ67828_1 or BAJ68499_1

37. Alpha-D-glucose cytidylyltransferase, EC 2.7.7.33
   CTP + D-Glucose 1-phosphate + H+ <=> Diphosphate + CDP-glucose  (cytosol)

38. CDP glucose 4 6 dehydratase, EC 4.2.1.45
   CDP-glucose => H2O + CDP-4-dehydro-6-deoxy-D-glucose  (cytosol)

39. CDP 4 dehydro 6 deoxyglucose reductase
   H+ + Nicotinamide adenine dinucleotide - reduced + CDP-4-dehydro-6-deoxy-D-glucose => H2O + Nicotinamide adenine dinucleotide + CDP-4-dehydro-3-6-dideoxy-D-glucose  (cytosol)

40. CDP abequose synthase
   H+ + Nicotinamide adenine dinucleotide - reduced + CDP-4-dehydro-3-6-dideoxy-D-glucose => Nicotinamide adenine dinucleotide + CDP-abequose  (cytosol)

41. Abequosyl transferase
   CDP-abequose + Undecaprenyl diphosphate galactose-rhamnose-mannose => CDP + H+ + Undecaprenyl diphosphate galactose-rhamnose-mannose-abequose  (cytosol)

42. O-antigen Acetyl-Transferase
   Acetyl-CoA + Undecaprenyl diphosphate galactose-rhamnose-mannose-abequose => Coenzyme A + Undecaprenyl diphosphate galactose-rhamnose-mannose-abequose-acetyl  (cytosol)

43. Glucose-1-phosphate thymidylyltransferase, EC 2.7.7.24
   DTTP + D-Glucose 1-phosphate + H+ => DTDPglucose + Diphosphate  (cytosol)
   Genes: BAJ70035_1

44. DTDPglucose 4,6-dehydratase, EC 4.2.1.46
   DTDPglucose => DTDP-4-dehydro-6-deoxy-D-glucose + H2O  (cytosol)
   Genes: BAJ70034_1 or BAJ70038_1

45. DTDP-4-dehydrorhamnose 3,5-epimerase, EC 5.1.3.13
   DTDP-4-dehydro-6-deoxy-D-glucose => DTDP-4-dehydro-6-deoxy-L-mannose  (cytosol)

46. DTDP-4-dehydrorhamnose reductase, EC 1.1.1.133
   DTDP-4-dehydro-6-deoxy-L-mannose + H+ + Nicotinamide adenine dinucleotide phosphate - reduced => DTDP-L-rhamnose + Nicotinamide adenine dinucleotide phosphate  (cytosol)

47. Rhamnosyl transferase
   DTDP-L-rhamnose + Undecaprenyl diphosphate galactose => DTDP + H+ + Undecaprenyl diphosphate galactose-rhamnose  (cytosol)

48. Mannosyl transferase
   GDP-D-mannose + Undecaprenyl diphosphate galactose-rhamnose => GDP + H+ + Undecaprenyl diphosphate galactose-rhamnose-mannose  (cytosol)

49. UTP-glucose-1-phosphate uridylyltransferase (irreversible), EC 2.7.7.9
   D-Glucose 1-phosphate + H+ + UTP => Diphosphate + UDPglucose  (cytosol)
   Genes: BAJ68784_1

50. UDPglucose 6-dehydrogenase, EC 1.1.1.22
   H2O + 2 Nicotinamide adenine dinucleotide + UDPglucose => 3 H+ + 2 Nicotinamide adenine dinucleotide - reduced + UDP-D-glucuronate  (cytosol)
   Genes: BAJ70037_1

51. Glutamine-fructose-6-phosphate transaminase, EC 2.6.1.16
   D-Fructose 6-phosphate + L-Glutamine => D-Glucosamine 6-phosphate + L-Glutamate  (cytosol)
   Genes: BAJ69672_1

52. Phosphoglucosamine mutase, EC 5.4.2.10
   D-Glucosamine 1-phosphate <=> D-Glucosamine 6-phosphate  (cytosol)
   Genes: BAJ69686_1 or BAJ69837_1

53. Glutamate racemase, EC 5.1.1.3
   D-Glutamate <=> L-Glutamate  (cytosol)
   Genes: BAJ68375_1

54. Mannose-1-phosphate guanylyltransferase (GDP), EC 2.7.7.22
   GDP + H+ + D-Mannose 1-phosphate => GDP-D-mannose + Phosphate  (cytosol)

55. Myo-inositol 1-phosphatase, EC 3.1.3.25
   H2O + 1D-myo-Inositol 1-phosphate => Myo-Inositol + Phosphate  (cytosol)
   Genes: BAJ69780_1

56. Undecaprenyl-diphosphatase
   H2O + Undecaprenyl diphosphate => H+ + Phosphate + Undecaprenyl phosphate  (cytosol)
   Genes: BAJ68766_1

57. Undecaprenol-phosphate galactosephosphotransferase
   2 H+ + Undecaprenyl phosphate + UDPgalactose => UMP + Undecaprenyl diphosphate galactose  (cytosol)

Subsystem: Cell Envelope Biosynthesis